BT (cumbof/muODE): IMPSYN-HIGH-HCO3
Organism: an organism or community that the file does not name
5 reactions and 3 genes.

1. N6-(1,2-dicarboxyethyl)AMP AMP-lyase (fumarate-forming), EC 4.3.2.2
   Adenylosuccinate ⇌ AMP + Fumarate  (cytosol)
   Genes: CP092641_1_1766

2. 1-(5'-Phosphoribosyl)-5-amino-4-(N-succinocarboxamide)-imidazole AMP-lyase, EC 4.3.2.2
   SAICAR ⇌ H+ + Fumarate + AICAR  (cytosol)
   Genes: CP092641_1_1766

3. 10-Formyltetrahydrofolate:5'-phosphoribosyl-5-amino-4-imidazolecarboxamide formyltransferase, EC 2.1.2.3
   10-Formyltetrahydrofolate + AICAR ⇌ Tetrahydrofolate + FAICAR  (cytosol)
   Genes: CP092641_1_1707

4. IMP 1,2-hydrolase (decyclizing), EC 3.5.4.10
   H2O + IMP ⇌ FAICAR  (cytosol)
   Genes: CP092641_1_1707

5. 1-(5-Phosphoribosyl)-5-amino-4-carboxyimidazole:L-aspartate ligase (ADP-forming), EC 6.3.2.6
   ATP + L-Aspartate + 5'-Phosphoribosyl-4-carboxy-5-aminoimidazole → H+ + ADP + Phosphate + SAICAR  (cytosol)
   Genes: CP092641_1_2120

Genes: CP092641_1_1766, CP092641_1_1707, CP092641_1_2120